Nucleotide Metabolism in an organism or community that the file does not name
Subsystem of YT_bin_42_pep (JianfengLiu1/Biohydrogen_GEMs_iMeta), a genome-scale metabolic model of an organism or community that the file does not name. It holds 35 reactions and 9 genes.
The model file names no subsystems; reactions are grouped by the subsystem or pathway that their identifiers have in BiGG, VMH, KEGG or MetaCyc, so a group may be only a fragment of its pathway.

reaction | equation | compartment | EC | gene rule | PMID
Adenylate kinase (Inorganic triphosphate) | AMP + Inorganic triphosphate <-> ADP + Diphosphate | cytosol | 2.7.4.3 | YT_bin_42_GM001740 | -
Adenylate kinase (Inorganic triphosphate) | AMP + Inorganic triphosphate <-> ADP + Diphosphate | cytosol | - | YT_bin_42_GM001740 | -
DTTP cytidine 5'-phosphotransferase | Cytidine + DTTP <-> CMP + DTDP + H+ | cytosol | - | YT_bin_42_GM001243 | -
NAD kinase dTTP | DTTP + Nicotinamide adenine dinucleotide <-> DTDP + H+ + Nicotinamide adenine dinucleotide phosphate | cytosol | - | - | -
CMP deaminase | CMP + H2O + H+ -> Ammonium + UMP | cytosol | 3.5.4.12 | YT_bin_42_GM000399 | -
CTP synthase  NH3 | ATP + Ammonium + UTP -> ADP + CTP + 2 H+ + Phosphate | cytosol | 6.3.4.2 | YT_bin_42_GM001032 | -
Cytidine kinase (ATP) | ATP + Cytidine -> ADP + CMP + H+ | cytosol | - | YT_bin_42_GM001243 | -
Cytidine kinase (GTP) | Cytidine + GTP -> CMP + GDP + H+ | cytosol | - | YT_bin_42_GM001243 | -
Cytidylate kinase (dCMP,dGTP) | Cytidine + DGTP <-> CMP + DGDP + H+ | cytosol | - | YT_bin_42_GM001243 | -
DATP cytidine 5'-phosphotransferase | Cytidine + DATP -> CMP + DADP + H+ | cytosol | - | YT_bin_42_GM001243 | -
Deoxyadenosine kinase | ATP + Deoxyadenosine -> ADP + DAMP + H+ | cytosol | - | YT_bin_42_GM000280 or YT_bin_42_GM001074 | -
DATP uridine 5'-phosphotransferase | DATP + Uridine -> DADP + UMP + H+ | cytosol | - | YT_bin_42_GM001243 | -
DCTP cytidine 5'-phosphotransferase | Cytidine + DCTP -> CMP + DCDP + H+ | cytosol | - | YT_bin_42_GM001243 | -
ATP deoxyguanosine 5'-phosphotransferase | ATP + Deoxyguanosine -> ADP + DGMP + H+ | cytosol | - | YT_bin_42_GM000280 or YT_bin_42_GM001074 | -
DGTP uridine 5'-phosphotransferase | DGTP + Uridine -> DGDP + UMP + H+ | cytosol | - | YT_bin_42_GM001243 | -
DTTP uridine 5'-phosphotransferase | DTTP + Uridine -> DTDP + UMP + H+ | cytosol | - | YT_bin_42_GM001243 | -
DUTP cytidine 5'-phosphotransferase | Cytidine + DUTP -> CMP + DUDP + H+ | cytosol | - | YT_bin_42_GM001243 | -
DUTP uridine 5'-phosphotransferase | DUTP + Uridine -> DUDP + UMP + H+ | cytosol | - | YT_bin_42_GM001243 | -
5'-nucleotidase (dUMP) | DUMP + H2O -> Deoxyuridine + Phosphate | cytosol | - | YT_bin_42_GM000035 | -
Deoxyuridine phosphorylase | Deoxyuridine + Phosphate <-> 2-Deoxy-D-ribose 1-phosphate + Uracil | cytosol | - | YT_bin_42_GM000849 | -
Nucleoside triphosphate pyrophosphorylase (ditp) | DITP(4-) + H2O -> DIMP C10H12N4O7P + Diphosphate + H+ | cytosol | - | YT_bin_42_GM001187 | -
Nucleoside triphosphate pyrophosphorylase (xtp) | H2O + XTP -> Diphosphate + Xanthosine 5'-phosphate + H+ | cytosol | - | YT_bin_42_GM001187 | -
Nucleoside triphosphate pyrophosphorylase (dgtp) | DGTP + H2O -> DGMP + Diphosphate + H+ | cytosol | - | YT_bin_42_GM001187 | -
Nucleoside triphosphate pyrophosphorylase (gtp) | GTP + H2O -> GMP + Diphosphate + H+ | cytosol | - | YT_bin_42_GM001187 | -
Nucleoside triphosphate pyrophosphorylase (utp) | H2O + UTP -> Diphosphate + UMP + H+ | cytosol | - | YT_bin_42_GM001187 | -
Nucleoside triphosphate pyrophosphorylase (itp) | H2O + ITP -> IMP + Diphosphate + H+ | cytosol | - | YT_bin_42_GM001187 | -
Pyrimidine-nucleoside phosphorylase (cytosine) | Cytidine + Phosphate <-> Cytosine + Alpha-D-Ribose 1-phosphate | cytosol | - | YT_bin_42_GM000849 | -
Pyrimidine-nucleoside phosphorylase (uracil) | Phosphate + Uridine -> Alpha-D-Ribose 1-phosphate + Uracil | cytosol | - | YT_bin_42_GM000849 | -
UTP cytidine 5'-phosphotransferase | Cytidine + UTP -> CMP + UDP + H+ | cytosol | - | YT_bin_42_GM001243 | -
DCTP uridine 5'-phosphotransferase | DCTP + Uridine -> DCDP + UMP + H+ | cytosol | - | YT_bin_42_GM001243 | -
UTP uridine 5'-phosphotransferase | Uridine + UTP -> UDP + UMP + H+ | cytosol | - | YT_bin_42_GM001243 | -
Uridine kinase (ATP:Uridine) | ATP + Uridine -> ADP + UMP + H+ | cytosol | - | YT_bin_42_GM001243 | -
Uridine kinase (GTP:Uridine) | GTP + Uridine -> GDP + UMP + H+ | cytosol | - | YT_bin_42_GM001243 | -
Uridine kinase (ITP:Uridine) | ITP + Uridine -> IDP + UMP + H+ | cytosol | - | YT_bin_42_GM001243 | -
Dihydoorotic acid dehydrogenase NAD | (S)-Dihydroorotate + Nicotinamide adenine dinucleotide -> H+ + Nicotinamide adenine dinucleotide - reduced + Orotate | cytosol | - | - | -